One subsystem of AGORA2 Escherichia coli N1, a genome-scale metabolic model of Escherichia coli N1, version 2.01: 16 reactions and 21 genes.

- D-ribulose 5-phosphate(2-) => 3,4-dihydroxy-2-butanone 4-phosphate + Formate + proton in the cytosol. 3,4-Dihydroxy-2-butanone-4-phosphate synthase (EC 4.1.99.12), encoded by 1005567.3.3201_6.peg.
- 4-(1-D-Ribitylamino)-5-aminouracil + 3,4-dihydroxy-2-butanone 4-phosphate => 6,7-Dimethyl-8-(1-D-ribityl)lumazine + 2 Water + hydrogenphosphate in the cytosol. riboflavin synthase (EC 2.5.1.9), encoded by 1005567.3.454_8.peg.
- 2 6,7-Dimethyl-8-(1-D-ribityl)lumazine => 4-(1-D-Ribitylamino)-5-aminouracil + Riboflavin in the cytosol. riboflavin synthase (EC 2.5.1.9), encoded by 1005567.3.1670_10.peg.
- CTP + Riboflavin <=> CDP + FMN + proton in the cytosol. CTP:riboflavin 5-phosphotransferase, encoded by WP_001491332.1.
- FMN + Water => hydrogenphosphate + Riboflavin in the cytosol. Acid Phosphatase (FMN) (EC 3.1.3.2), encoded by WP_000985541.1 or WP_000114292.1.
- ATP + Riboflavin => ADP + FMN + proton in the cytosol. Riboflavin Kinase (EC 2.7.1.26), encoded by 1005567.3.116_17_19.peg.
- ATP + FMN + proton => Flavin adenine dinucleotide oxidized + Diphosphate in the cytosol. FMN Adenylyltransferase (EC 2.7.7.2), encoded by 1005567.3.116_17_19.peg.
- FMN + proton + Nicotinamide adenine dinucleotide - reduced => Reduced FMN + Nicotinamide adenine dinucleotide in the cytosol. FMN reductase (EC 1.5.1.29), encoded by ECN1_RS12245 or WP_001028095.1.
- 2,5-Diamino-6-(ribosylamino)-4-(3H)-pyrimidinone 5-phosphate + Water + proton => 5-Amino-6-(5-phosphoribosylamino)uracil + Ammonium in the cytosol. diaminohydroxyphosphoribosylaminopryrimidine deaminase (25drapp) (EC 3.5.4.26), encoded by 1005567.3.453_2_5.peg.
- 5-Amino-6-(5-phosphoribosylamino)uracil + proton + Nicotinamide adenine dinucleotide phosphate - reduced => 5-Amino-6-(5-phosphoribitylamino)uracil + Nicotinamide adenine dinucleotide phosphate in the cytosol. 5-amino-6-(5-phosphoribosylamino)uracil reductase (EC 1.1.1.193), encoded by 1005567.3.453_2_5.peg.
- 5-Amino-6-(5-phosphoribitylamino)uracil + Water => 4-(1-D-Ribitylamino)-5-aminouracil + hydrogenphosphate in the cytosol. pyrimidine phosphatase (EC 3.1.3.-), encoded by WP_001299673.1.
- 4 Fe2+ + 4 proton + O2 => 4 Fe3+ + 2 Water in the cytosol. Ferroxidase (EC 1.16.3.1), encoded by ECN1_RS18315.
- GTP + 3 Water => 2,5-Diamino-6-hydroxy-4-(5-phosphoribosylamino)-pyrimidine + Formate + 2 proton + Diphosphate in the cytosol. GTP cyclohydrolase II (EC 3.5.4.25), encoded by 1005567.3.1352.peg.
- 2,5-Diamino-6-hydroxy-4-(5-phosphoribosylamino)-pyrimidine + Water + proton => 5-Amino-6-(5-phosphoribosylamino)uracil + Ammonium in the cytosol. diaminohydroxyphosphoribosylaminopyrimidine deaminase (EC 3.5.4.26), encoded by ECN1_RS20255 and ECN1_RS20255.
- ATP + GTP => AMP + Guanosine 3-diphosphate 5-triphosphate + proton in the cytosol. GTP diphosphokinase (EC 2.7.6.5), encoded by ECN1_RS08795 or ECN1_RS04605 or WP_000226803.1.
- Water + NMN => hydrogenphosphate + N-Ribosylnicotinamide in the cytosol. 5-Nucleotidase (dTMP) (EC 3.1.3.35, 3.1.3.5, 3.1.3.89), encoded by (ECN1_RS03210 or ECN1_RS19910) or (ECN1_RS16705 or ECN1_RS0124495).

Genes: WP_000985541.1, WP_000114292.1, 1005567.3.453_2_5.peg, 1005567.3.3201_6.peg, ECN1_RS20255, ECN1_RS18315, 1005567.3.116_17_19.peg, ECN1_RS12245, WP_001028095.1, 1005567.3.1352.peg, ECN1_RS08795, ECN1_RS04605, WP_000226803.1, ECN1_RS03210, ECN1_RS19910, ECN1_RS16705, ECN1_RS0124495, WP_001299673.1, WP_001491332.1, 1005567.3.454_8.peg, 1005567.3.1670_10.peg

Subsystem: Vitamin B2 metabolism